Aminobenzoate degradation in Campylobacter jejuni
Subsystem of 2572075.3 (emmamglass/PATHGENN), a genome-scale metabolic model of Campylobacter jejuni. It holds 7 reactions and 8 genes.
The model file names no subsystems; reactions are grouped by the subsystem or pathway that their identifiers have in BiGG, VMH, KEGG or MetaCyc, so a group may be only a fragment of its pathway.
Gene identifiers with a prefix, such as lagg:B0E33_10030, appear to be sequence matches in KEGG and can belong to other species.

1. Acylamide aminohydrolase, EC 3.5.1.4
   Benzamide + H2O → Benzoate + NH3  (cytosol)
   Genes: lagg:B0E33_10030 or vei:Veis_0353

2. Nitrile aminohydrolase, EC 3.5.5.1
   Cyanobenzene + 2 H2O ⇌ NH3 + Benzoate  (cytosol)
   Genes: cji:CJSA_0999

3. 4-Hydroxybenzoate Carboxy-Lyase (Phenol-Forming), EC 4.1.1.61
   4-Hydroxybenzoate + H+ → Phenol + CO2  (cytosol)
   Genes: cje:Cj0768c

4. vanillin:NAD oxidoreductase, EC 1.2.1.67
   Vanillin + H2O + NAD ⇌ Vanillate + NADH + 2 H+  (cytosol)
   Genes: phr:C6569_00880

5. (S)-2-Hydroxy-2-Phenylacetate:Acceptor 2-Oxidoreductase, EC 1.1.99.31
   (S)-Mandelate + FMN ⇌ Benzoylformate + FMNH2  (cytosol)
   Genes: bhm:D558_0941

6. Benzoyl phosphate phosphohydrolase, EC 3.6.1.7
   Benzoyl phosphate + H2O → Phosphate + H+ + Benzoate  (cytosol)
   Genes: laca:LAC1533_1324

7. 4-Nitrophenylphosphatase, EC 3.1.3.1, 3.1.3.2, 3.1.3.41
   4-Nitrophenyl phosphate + H2O ⇌ PNP + Phosphate  (cytosol)
   Genes: trd:THERU_05875

Genes: lagg:B0E33_10030, vei:Veis_0353, cji:CJSA_0999, cje:Cj0768c, phr:C6569_00880, bhm:D558_0941, laca:LAC1533_1324, trd:THERU_05875